# Fatty acid metabolism - Desulfurivibrio alkaliphilus
KEGG pathway dak01212
Organism: Desulfurivibrio alkaliphilus (Prokaryotes > Bacteria > Thermodesulfobacteriota > Desulfurivibrio)
Genes are placed on KEGG's reference pathway by orthology. The organism may not use every step.
Class: Pathway map

[Fatty acid biosynthesis, initiation (module M00082, partly present)]
1) Acetyl-CoA => Malonyl-CoA. ATP + Acetyl-CoA + HCO3- <=> ADP + Orthophosphate + Malonyl-CoA (R00742, EC 6.4.1.2). Catalysed by acetyl-CoA carboxylase carboxyl transferase subunit alpha: DaAHT2_0461.
2) Malonyl-CoA => Malonyl-[acyl-carrier protein]. Malonyl-CoA + Acyl-carrier protein <=> CoA + Malonyl-[acyl-carrier protein] (R01626, EC 2.3.1.39). Catalysed by [acyl-carrier-protein] S-malonyltransferase: DaAHT2_1176.
3) From the substrate of step 1: Acetyl-CoA => Acetyl-[acyl-carrier protein]. Reaction R01624. No gene is listed for this step.
4) Acetyl-[acyl-carrier protein] + Malonyl-[acyl-carrier protein] => Acetoacetyl-[acp]. Acetyl-[acyl-carrier protein] + Malonyl-[acyl-carrier protein] <=> Acetoacetyl-[acp] + CO2 + Acyl-carrier protein (R04355, EC 2.3.1.179, 2.3.1.41). Catalysed by 3-oxoacyl-[acyl-carrier-protein] synthase I: DaAHT2_1136; 3-oxoacyl-[acyl-carrier-protein] synthase II: DaAHT2_1113, DaAHT2_1122, DaAHT2_1134, DaAHT2_1284.
- Alternative to steps 3-4: Acetyl-CoA + Malonyl-[acyl-carrier protein] => Acetoacetyl-[acp]. Acetyl-CoA + Malonyl-[acyl-carrier protein] <=> Acetoacetyl-[acp] + CoA + CO2 (R10707, EC 2.3.1.180). Catalysed by 3-oxoacyl-[acyl-carrier-protein] synthase III: DaAHT2_1139, DaAHT2_1290.

[Further reactions]
- Acetoacetyl-[acp] => (3R)-3-Hydroxybutanoyl-[acyl-carrier protein]. (3R)-3-Hydroxybutanoyl-[acyl-carrier protein] + NADP+ <=> Acetoacetyl-[acp] + NADPH + H+ (R04533, EC 1.1.1.100). Catalysed by 3-oxoacyl-[acyl-carrier protein] reductase: DaAHT2_1120, DaAHT2_1286, DaAHT2_1691.
- (3R)-3-Hydroxybutanoyl-[acyl-carrier protein] => But-2-enoyl-[acyl-carrier protein]. (3R)-3-Hydroxybutanoyl-[acyl-carrier protein] <=> But-2-enoyl-[acyl-carrier protein] + H2O (R04428, EC 4.2.1.59). Catalysed by 3-hydroxyacyl-[acyl-carrier-protein] dehydratase: DaAHT2_0860, DaAHT2_1115, DaAHT2_1119.
- Butyryl-[acp] + Malonyl-[acyl-carrier protein] => 3-Oxohexanoyl-[acp]. Butyryl-[acp] + Malonyl-[acyl-carrier protein] <=> 3-Oxohexanoyl-[acp] + CO2 + Acyl-carrier protein (R04952, EC 2.3.1.179, 2.3.1.41). Catalysed by 3-oxoacyl-[acyl-carrier-protein] synthase I: DaAHT2_1136; 3-oxoacyl-[acyl-carrier-protein] synthase II: DaAHT2_1113, DaAHT2_1122, DaAHT2_1134, DaAHT2_1284.
- 3-Oxohexanoyl-[acp] => (3R)-3-Hydroxyhexanoyl-[acyl-carrier protein]. (3R)-3-Hydroxyhexanoyl-[acyl-carrier protein] + NADP+ <=> 3-Oxohexanoyl-[acp] + NADPH + H+ (R04953, EC 1.1.1.100). Catalysed by 3-oxoacyl-[acyl-carrier protein] reductase: DaAHT2_1120, DaAHT2_1286, DaAHT2_1691.
- (3R)-3-Hydroxyhexanoyl-[acyl-carrier protein] => trans-Hex-2-enoyl-[acp]. (3R)-3-Hydroxyhexanoyl-[acyl-carrier protein] <=> trans-Hex-2-enoyl-[acp] + H2O (R04954, EC 4.2.1.59). Catalysed by 3-hydroxyacyl-[acyl-carrier-protein] dehydratase: DaAHT2_0860, DaAHT2_1115, DaAHT2_1119.
- Hexanoyl-[acp] + Malonyl-[acyl-carrier protein] => 3-Oxooctanoyl-[acp]. Hexanoyl-[acp] + Malonyl-[acyl-carrier protein] <=> 3-Oxooctanoyl-[acp] + CO2 + Acyl-carrier protein (R04957, EC 2.3.1.179, 2.3.1.41). Catalysed by 3-oxoacyl-[acyl-carrier-protein] synthase I: DaAHT2_1136; 3-oxoacyl-[acyl-carrier-protein] synthase II: DaAHT2_1113, DaAHT2_1122, DaAHT2_1134, DaAHT2_1284.
- 3-Oxooctanoyl-[acp] => (3R)-3-Hydroxyoctanoyl-[acyl-carrier protein]. (3R)-3-Hydroxyoctanoyl-[acyl-carrier protein] + NADP+ <=> 3-Oxooctanoyl-[acp] + NADPH + H+ (R04536, EC 1.1.1.100). Catalysed by 3-oxoacyl-[acyl-carrier protein] reductase: DaAHT2_1120, DaAHT2_1286, DaAHT2_1691.
- (3R)-3-Hydroxyoctanoyl-[acyl-carrier protein] => trans-Oct-2-enoyl-[acp]. (3R)-3-Hydroxyoctanoyl-[acyl-carrier protein] <=> trans-Oct-2-enoyl-[acp] + H2O (R04537, EC 4.2.1.59). Catalysed by 3-hydroxyacyl-[acyl-carrier-protein] dehydratase: DaAHT2_0860, DaAHT2_1115, DaAHT2_1119.
- Octanoyl-[acp] + Malonyl-[acyl-carrier protein] => 3-Oxodecanoyl-[acp]. Octanoyl-[acp] + Malonyl-[acyl-carrier protein] <=> 3-Oxodecanoyl-[acp] + CO2 + Acyl-carrier protein (R04960, EC 2.3.1.179, 2.3.1.41). Catalysed by 3-oxoacyl-[acyl-carrier-protein] synthase I: DaAHT2_1136; 3-oxoacyl-[acyl-carrier-protein] synthase II: DaAHT2_1113, DaAHT2_1122, DaAHT2_1134, DaAHT2_1284.
- 3-Oxodecanoyl-[acp] => (3R)-3-Hydroxydecanoyl-[acyl-carrier protein]. (3R)-3-Hydroxydecanoyl-[acyl-carrier protein] + NADP+ <=> 3-Oxodecanoyl-[acp] + NADPH (R04534, EC 1.1.1.100). Catalysed by 3-oxoacyl-[acyl-carrier protein] reductase: DaAHT2_1120, DaAHT2_1286, DaAHT2_1691.
- (3R)-3-Hydroxydecanoyl-[acyl-carrier protein] => trans-Dec-2-enoyl-[acp]. (3R)-3-Hydroxydecanoyl-[acyl-carrier protein] <=> trans-Dec-2-enoyl-[acp] + H2O (R04535, EC 4.2.1.59). Catalysed by 3-hydroxyacyl-[acyl-carrier-protein] dehydratase: DaAHT2_0860, DaAHT2_1115, DaAHT2_1119.
- Decanoyl-[acp] + Malonyl-[acyl-carrier protein] => 3-Oxododecanoyl-[acp]. Decanoyl-[acp] + Malonyl-[acyl-carrier protein] <=> 3-Oxododecanoyl-[acp] + CO2 + Acyl-carrier protein (R04963, EC 2.3.1.179, 2.3.1.41). Catalysed by 3-oxoacyl-[acyl-carrier-protein] synthase I: DaAHT2_1136; 3-oxoacyl-[acyl-carrier-protein] synthase II: DaAHT2_1113, DaAHT2_1122, DaAHT2_1134, DaAHT2_1284.
- 3-Oxododecanoyl-[acp] => (3R)-3-Hydroxydodecanoyl-[acyl-carrier protein]. (3R)-3-Hydroxydodecanoyl-[acyl-carrier protein] + NADP+ <=> 3-Oxododecanoyl-[acp] + NADPH + H+ (R04964, EC 1.1.1.100). Catalysed by 3-oxoacyl-[acyl-carrier protein] reductase: DaAHT2_1120, DaAHT2_1286, DaAHT2_1691.
- (3R)-3-Hydroxydodecanoyl-[acyl-carrier protein] => trans-Dodec-2-enoyl-[acp]. (3R)-3-Hydroxydodecanoyl-[acyl-carrier protein] <=> trans-Dodec-2-enoyl-[acp] + H2O (R04965, EC 4.2.1.59). Catalysed by 3-hydroxyacyl-[acyl-carrier-protein] dehydratase: DaAHT2_0860, DaAHT2_1115, DaAHT2_1119.
- Dodecanoyl-[acyl-carrier protein] + Malonyl-[acyl-carrier protein] => 3-Oxotetradecanoyl-[acp]. Dodecanoyl-[acyl-carrier protein] + Malonyl-[acyl-carrier protein] <=> 3-Oxotetradecanoyl-[acp] + CO2 + Acyl-carrier protein (R04726, EC 2.3.1.179, 2.3.1.41). Catalysed by 3-oxoacyl-[acyl-carrier-protein] synthase I: DaAHT2_1136; 3-oxoacyl-[acyl-carrier-protein] synthase II: DaAHT2_1113, DaAHT2_1122, DaAHT2_1134, DaAHT2_1284.
- 3-Oxotetradecanoyl-[acp] => (3R)-3-Hydroxytetradecanoyl-[acyl-carrier protein]. (3R)-3-Hydroxytetradecanoyl-[acyl-carrier protein] + NADP+ <=> 3-Oxotetradecanoyl-[acp] + NADPH + H+ (R04566, EC 1.1.1.100). Catalysed by 3-oxoacyl-[acyl-carrier protein] reductase: DaAHT2_1120, DaAHT2_1286, DaAHT2_1691.
- (3R)-3-Hydroxytetradecanoyl-[acyl-carrier protein] => trans-Tetradec-2-enoyl-[acp]. (3R)-3-Hydroxytetradecanoyl-[acyl-carrier protein] <=> trans-Tetradec-2-enoyl-[acp] + H2O (R04568, EC 4.2.1.59). Catalysed by 3-hydroxyacyl-[acyl-carrier-protein] dehydratase: DaAHT2_0860, DaAHT2_1115, DaAHT2_1119.
- Tetradecanoyl-[acp] + Malonyl-[acyl-carrier protein] => 3-Oxohexadecanoyl-[acp]. Tetradecanoyl-[acp] + Malonyl-[acyl-carrier protein] <=> 3-Oxohexadecanoyl-[acp] + CO2 + Acyl-carrier protein (R04968, EC 2.3.1.179, 2.3.1.41). Catalysed by 3-oxoacyl-[acyl-carrier-protein] synthase I: DaAHT2_1136; 3-oxoacyl-[acyl-carrier-protein] synthase II: DaAHT2_1113, DaAHT2_1122, DaAHT2_1134, DaAHT2_1284.
- 3-Oxohexadecanoyl-[acp] => (3R)-3-Hydroxypalmitoyl-[acyl-carrier protein]. (3R)-3-Hydroxypalmitoyl-[acyl-carrier protein] + NADP+ <=> 3-Oxohexadecanoyl-[acp] + NADPH + H+ (R04543, EC 1.1.1.100). Catalysed by 3-oxoacyl-[acyl-carrier protein] reductase: DaAHT2_1120, DaAHT2_1286, DaAHT2_1691.
- (3R)-3-Hydroxypalmitoyl-[acyl-carrier protein] => trans-Hexadec-2-enoyl-[acp]. (3R)-3-Hydroxypalmitoyl-[acyl-carrier protein] <=> trans-Hexadec-2-enoyl-[acp] + H2O (R04544, EC 4.2.1.59). Catalysed by 3-hydroxyacyl-[acyl-carrier-protein] dehydratase: DaAHT2_0860, DaAHT2_1115, DaAHT2_1119.
- Hexadecanoic acid => Palmitoyl-CoA. ATP + Hexadecanoic acid + CoA <=> AMP + Palmitoyl-CoA + Diphosphate (R01280, EC 6.2.1.3). Catalysed by long-chain-fatty-acid---CoA ligase: DaAHT2_1752, DaAHT2_2141.
- Hexadecanoyl-[acp] => 3-Oxostearoyl-[acp]. Hexadecanoyl-[acp] + Malonyl-[acyl-carrier protein] <=> 3-Oxostearoyl-[acp] + Acyl-carrier protein + CO2 (R07762, EC 2.3.1.179, 2.3.1.41). Catalysed by 3-oxoacyl-[acyl-carrier-protein] synthase I: DaAHT2_1136; 3-oxoacyl-[acyl-carrier-protein] synthase II: DaAHT2_1113, DaAHT2_1122, DaAHT2_1134, DaAHT2_1284.
- 3-Oxostearoyl-[acp] => (3R)-3-Hydroxyoctadecanoyl-[acyl-carrier protein]. 3-Oxostearoyl-[acp] + NADPH + H+ <=> (3R)-3-Hydroxyoctadecanoyl-[acyl-carrier protein] + NADP+ (R07763, EC 1.1.1.100). Catalysed by 3-oxoacyl-[acyl-carrier protein] reductase: DaAHT2_1120, DaAHT2_1286, DaAHT2_1691.
- (3R)-3-Hydroxyoctadecanoyl-[acyl-carrier protein] => (2E)-Octadecenoyl-[acp]. (3R)-3-Hydroxyoctadecanoyl-[acyl-carrier protein] <=> (2E)-Octadecenoyl-[acp] + H2O (R07764, EC 2.3.1.-, 4.2.1.-). Catalysed by 3-hydroxyacyl-[acyl-carrier-protein] dehydratase: DaAHT2_0860, DaAHT2_1115, DaAHT2_1119.

[Modules complete in this genome]
- beta-Oxidation, acyl-CoA synthesis (M00086)

[Related pathways]
- Citrate cycle (TCA cycle)
